One subsystem of 2420313.3 (emmamglass/PATHGENN), a genome-scale metabolic model of Enterococcus sp. FDAARGOS_553: 32 reactions and 83 genes.
The model file names no subsystems; reactions are grouped by the subsystem or pathway that their identifiers have in BiGG, VMH, KEGG or MetaCyc, so a group may be only a fragment of its pathway.
Identifiers like pdn:HMPREF9137_1999 are KEGG genes, often of other species, which seem to stand in for this genome's matching genes.

1. Aldose 1-epimerase, EC 5.1.3.3
   D-Glucose <-> beta-D-Glucose  (cytosol)
   Genes: pdn:HMPREF9137_1999 or ecas:ECBG_02861 or edu:LIU_00025 or synp:Syn7502_02178

2. Glucokinase, EC 2.7.1.1, 2.7.1.2
   ATP + beta-D-Glucose <-> ADP + H+ + beta-D-Glucose 6-phosphate  (cytosol)
   Genes: ecas:ECBG_01852 or vhl:BME96_16225 or ljo:LJ_0195 or lim:L103DPR2_00083 or cew:EKH84_19520 or pve:UC34_05890 or upv:EJN92_03410 or myl:C3E77_01360 or fmo:C4N19_01680 or jag:GJA_2998 or lua:D4A81_11500 or brh:RBRH_01407 or bhan:CGC63_15035 or miu:ABE85_02535 or hsd:SD1D_1250 or lga:LGAS_0197

3. Salicin 6-phosphate glucohydrolase, EC 3.2.1.86
   Salicin-6P + H2O <-> Saligenin + beta-D-Glucose 6-phosphate  (cytosol)
   Genes: ehr:EHR_05965 or sga:GALLO_0155 or csh:Closa_2055 or ecas:ECBG_00699 or caer:CSV91_07785 or edu:LIU_04590 or ecas:ECBG_01291 or ess:ATZ33_16205 or ega:AL523_09740 or ecas:ECBG_00599 or egv:EGCR1_15155 or ecas:ECBG_00698 or ecas:ECBG_01207 or marr:BKP56_10905 or ecas:ECBG_02450 or sof:NCTC11214_02786 or ecas:ECBG_02446 or eth:CK496_09260 or marr:BKP56_05525 or ega:AL523_05890 or jeh:EJN90_04035 or ega:AL523_05815

4. Arbutin 6-phosphate glucohydrolase, EC 3.2.1.86
   Arbutin-6P + H2O <-> Quinol + beta-D-Glucose 6-phosphate  (cytosol)
   Genes: ehr:EHR_05965 or sga:GALLO_0155 or csh:Closa_2055 or ecas:ECBG_00699 or caer:CSV91_07785 or edu:LIU_04590 or ecas:ECBG_01291 or ess:ATZ33_16205 or ega:AL523_09740 or ecas:ECBG_00599 or egv:EGCR1_15155 or ecas:ECBG_00698 or ecas:ECBG_01207 or marr:BKP56_10905 or ecas:ECBG_02450 or sof:NCTC11214_02786 or ecas:ECBG_02446 or eth:CK496_09260 or marr:BKP56_05525 or ega:AL523_05890 or jeh:EJN90_04035 or ega:AL523_05815

5. Glucose-6-Phosphate Isomerase, EC 5.1.3.15, 5.3.1.9
   D-glucose-6-phosphate <-> beta-D-Glucose 6-phosphate  (cytosol)
   Genes: ega:AL523_09835 or ers:K210_07615

6. Glucose-6-Phosphate Isomerase, EC 5.3.1.9
   beta-D-Glucose 6-phosphate <-> D-fructose-6-phosphate  (cytosol)
   Genes: ega:AL523_09835 or ers:K210_07615

7. ALCOHOL-DEHYDROG-RXN, EC 1.1.1.1, 1.1.1.71
   Ethanol + NAD <-> Acetaldehyde + NADH + H+  (cytosol)
   Genes: efi:OG1RF_10106 or ecas:ECBG_01601 or reh:H16_B1699 or ecas:ECBG_00351

8. Phosphoglucomutase, EC 5.4.2.2, 5.4.2.5
   Glucose-1-phosphate <-> D-glucose-6-phosphate  (cytosol)
   Genes: salx:SALLE_v1c03860 or esg:EsVE80_00250 or ecas:ECBG_00703

9. (S)-Lactate:NAD+ oxidoreductase, EC 1.1.1.27
   L-Lactate + NAD <-> NADH + Pyruvate + H+  (cytosol)
   Genes: eav:EH197_08475 or eav:EH197_12530 or ecas:ECBG_03156

10. pyruvate synthase, EC 1.2.7.-, 1.2.7.1
   2 Oxidizedferredoxin + CoA + Pyruvate <-> 2 Reducedferredoxin + CO2 + Acetyl-CoA + H+  (cytosol)
   Genes: ega:AL523_14370

11. DIHYDLIPACETRANS-RXN, EC 2.3.1.12
   Dihydrolipoamide + Acetyl-CoA <-> S-Acetyldihydrolipoamide + CoA  (cytosol)
   Genes: ega:AL523_11975

12. 2-(alpha-Hydroxyethyl)thiamine diphosphate:lipoamide, EC 1.2.4.1
   Lipoamide + 2-Hydroxyethyl-ThPP <-> TPP + S-Acetyldihydrolipoamide  (cytosol)
   Genes: ecas:ECBG_02159 or ecas:ECBG_02158

13. pyruvate dehydrogenase E1 component alpha subunit, EC 1.2.4.1, 2.2.1.6, 4.1.1.1
   Pyruvate + TPP + H+ -> CO2 + 2-Hydroxyethyl-ThPP  (cytosol)
   Genes: ecas:ECBG_01827 or ega:AL523_05965 or ecas:ECBG_02159 or ecas:ECBG_01826 or ecas:ECBG_02158

14. ATP:pyruvate 2-O-phosphotransferase, EC 2.7.1.40
   ADP + Phosphoenolpyruvate + H+ <-> ATP + Pyruvate  (cytosol)
   Genes: ecas:ECBG_02946

15. 2-Phospho-D-glycerate 2,3-phosphomutase, EC 5.4.2.1, 5.4.2.11, 5.4.2.12
   3-Phosphoglycerate <-> 2-Phospho-D-glycerate  (cytosol)
   Genes: ecas:ECBG_02199 or ecas:ECBG_01377 or ttz:FHG85_10505

16. 14-3-2-protein, EC 4.2.1.11
   2-Phospho-D-glycerate <-> H2O + Phosphoenolpyruvate  (cytosol)
   Genes: ecas:ECBG_02776

17. Gtp:Oxaloacetate Carboxy-Lyase (Adding Gtp;Phosphoenolpyruvate-Forming), EC 4.1.1.32
   Oxaloacetate + GTP <-> CO2 + GDP + Phosphoenolpyruvate  (cytosol)
   Genes: tbm:BK010_04020

18. Protein-N(pai)-phosphohistidine:sugar N(pai)-phosphotransferase, EC 2.7.1.69
   Ursin + Protein N-pros-phosphohistidine <-> Arbutin-6P + Protein histidine  (cytosol)
   Genes: cbei:LF65_00757

19. Protein-N(pai)-phosphohistidine:sugar N(pai)-phosphotransferase, EC 2.7.1.69
   Salicin + Protein N-pros-phosphohistidine <-> Salicin-6P + Protein histidine  (cytosol)
   Genes: cbei:LF65_00757

20. Protein-N(pai)-phosphohistidine:sugar N(pai)-phosphotransferase, EC 2.7.1.69
   Protein N-pros-phosphohistidine + ALPHA-D-GLUCOSE <-> Protein histidine + 6-O-phosphonato-alpha-D-glucopyranose  (cytosol)
   Genes: ecas:ECBG_02086

21. ATP:alpha-D-glucose 6-phosphotransferase, EC 2.7.1.1, 2.7.1.2
   ALPHA-D-GLUCOSE + ATP <-> 6-O-phosphonato-alpha-D-glucopyranose + ADP + H+  (cytosol)
   Genes: ecas:ECBG_01852 or vhl:BME96_16225 or ljo:LJ_0195 or lim:L103DPR2_00083 or cew:EKH84_19520 or pve:UC34_05890 or upv:EJN92_03410 or myl:C3E77_01360 or fmo:C4N19_01680 or jag:GJA_2998 or lua:D4A81_11500 or brh:RBRH_01407 or bhan:CGC63_15035 or miu:ABE85_02535 or hsd:SD1D_1250 or lga:LGAS_0197

22. RXN-6182, EC 5.3.1.9
   6-O-phosphonato-alpha-D-glucopyranose <-> 6-O-phosphonato-beta-D-fructofuranose  (cytosol)
   Genes: ega:AL523_09835 or ers:K210_07615

23. 6-phosphofructokinase, EC 2.7.1.11
   ATP + 6-O-phosphonato-beta-D-fructofuranose <-> 1,6-di-O-phosphonato-beta-D-fructofuranose + ADP + H+  (cytosol)
   Genes: ega:AL523_09915

24. 1,6-Diphosphofructose aldolase, EC 4.1.2.13
   1,6-di-O-phosphonato-beta-D-fructofuranose <-> Glycerone-phosphate + Glyceraldehyde3-phosphate  (cytosol)
   Genes: ehr:EHR_07870 or ega:AL523_02785

25. Triosephosphate Isomerase, EC 5.3.1.1
   Glyceraldehyde3-phosphate <-> Glycerone-phosphate  (cytosol)
   Genes: ega:AL523_02790 or ecas:ECBG_02775

26. 3-phosphoglyceraldehyde dehydrogenase, EC 1.2.1.12, 1.2.1.59
   NAD + Phosphate + Glyceraldehyde3-phosphate <-> NADH + H+ + 1,3-Bisphospho-D-glycerate  (cytosol)
   Genes: eav:EH197_15030 or ecas:ECBG_02773

27. 3-PGK, EC 2.7.2.3
   ATP + 3-Phosphoglycerate <-> 1,3-Bisphospho-D-glycerate + ADP  (cytosol)
   Genes: ecas:ECBG_02774 or dsd:GD606_04755

28. D-fructose 1,6-diphosphatase, EC 3.1.3.11
   H2O + 1,6-di-O-phosphonato-beta-D-fructofuranose <-> Phosphate + 6-O-phosphonato-beta-D-fructofuranose  (cytosol)
   Genes: ega:AL523_05505

29. Alpha-D-Glucose-1-Phosphate Phosphohydrolase, EC 3.1.3.10
   H2O + Glucose-1-phosphate -> Phosphate + ALPHA-D-GLUCOSE  (cytosol)
   Genes: esg:EsVE80_p1-00680

30. Acetyl-Coa Synthetase, EC 6.2.1.1
   ATP + CoA + Acetate -> PPi + AMP + Acetyl-CoA + H+  (cytosol)
   Genes: mrb:Mrub_1301 or llm:llmg_0627

31. Enzyme N6-(Dihydrolipoyl)Lysine:Nad+ Oxidoreductase; Dihydrolipoyl Dehydrogenase, EC 1.8.1.4
   Dihydrolipoamide-E + NAD <-> Enzyme N6-(lipoyl)lysine + NADH + H+  (cytosol)
   Genes: ecas:ECBG_02161

32. Itp:Oxaloacetate Carboxy-Lyase (Adding Itp; Phosphoenolpyruvate-Forming), EC 4.1.1.32
   Oxaloacetate + ITP -> CO2 + Phosphoenolpyruvate + IDP  (cytosol)
   Genes: tbm:BK010_04020

Subsystem: Glycolysis / Gluconeogenesis